AGORA2 Staphylococcus aureus subsp aureus 11819 97: Naphthalene degradation
Organism: Staphylococcus aureus subsp aureus 11819 97
3 reactions and 1 gene.

- 4-Hydroxymethylsalicylate + 2 proton + Nicotinamide adenine dinucleotide - reduced + O2 → 4-Hydroxymethylcatechol + Carbon dioxide + Water + Nicotinamide adenine dinucleotide in the cytosol. salicylate,NADH:oxygen oxidoreductase (EC 1.14.13.1), encoded by MS7_RS12460.
- 2 proton + m-Cresotic acid + Nicotinamide adenine dinucleotide - reduced + O2 → 4-Methylcatechol + Carbon dioxide + Water + Nicotinamide adenine dinucleotide in the cytosol. salicylate,NADH:oxygen oxidoreductase (EC 1.14.13.1), encoded by MS7_RS12460.
- 3-Methylsalicylate + 2 proton + Nicotinamide adenine dinucleotide - reduced + O2 → 3-Methylcatechol + Carbon dioxide + Water + Nicotinamide adenine dinucleotide in the cytosol. salicylate,NADH:oxygen oxidoreductase (EC 1.14.13.1), encoded by MS7_RS12460.